blankName (saracardoso/Metabolic_Models): Glycosphingolipid metabolism
Organism: Homo sapiens
21 reactions and 78 genes.

reaction | equation | compartment | EC | gene rule | PMID
MAR00787 | glucosylceramide pool + H2O -> ceramide pool + glucose | lysosome | 3.2.1.45 | GBA1 or SAPCD1 | -
MAR00794 | dehydroepiandrosterone sulfate + H2O -> dehydroepiandrosterone + H+ + sulfate | cytosol | 3.1.6.2 | STS | -
MAR00797 | H2O + SM pool -> ceramide pool + H+ + phosphocholine | lysosome | 3.1.4.12 | SMPD3 or SMPD2 or SMPD4 or SMPD1 or ENPP7 | - Closed in the default model.
MAR00808 | globoside + H2O -> globotriaosylceramide + N-acetylgalactosamine | lysosome | 3.2.1.52 | HEXB or HEXD or HEXA | -
MAR00804 | globotriaosylceramide + H2O -> galactose + LacCer pool | lysosome | 3.2.1.52 | HEXB or HEXD or HEXA | -
MAR00832 | GM1 + H2O -> galactose + GM2 | lysosome | 3.2.1.23 | LCT and GLB1L and GLB1 and TMPPE | - Closed in the default model.
MAR00835 | GM2 + GM2A -> GM2A-GM2 | lysosome | - | GM2A | -
MAR00836 | GM2A-GM2 + H2O -> GM2A + GM3 + N-acetylgalactosamine | lysosome | 3.2.1.52 | HEXB or HEXD or HEXA | -
MAR00826 | GM3 + H2O -> LacCer pool + N-acetylneuraminate | lysosome | 3.2.1.18 | NEU2 or NEU3 or NEU4 or NEU1 | -
MAR00914 | H2O + psychosine -> galactose + sphingosine | lysosome | 3.2.1.46 | GALC | 8281145
MAR00919 | ceramide pool + UDP-galactose -> D-galactosyl-N-acylsphingosine + H+ + UDP | cytosol | 2.4.1.45 | UGT8 | 9125199, 423891, 423891, 423891, 9125199, 9125199
MAR00924 | D-galactosyl-N-acylsphingosine + UDP-galactose -> digalactosylceramide + H+ + UDP | cytosol | 2.4.1.- | GLT8D1 or B4GALT7 or PIGV or PIGB or POMGNT1 or B4GALT1 or UGGT2 or GALNTL5 or GALNT7 or B4GALT2 or A4GNT or B4GALT6 or PIGZ or GLT8D2 or B4GALT4 or GCNT7 or STT3A or UGGT1 or B4GALNT3 or PIGM or OGT or GBGT1 or B3GNT7 or B4GALT5 or B4GALT3 or B3GALT2 or B3GALNT2 or POGLUT1 or STT3B or B4GALNT2 or MGAT5B or B3GNT2 or B3GALT1 or FUT9 or POFUT3 or QTGAL or B3GNT4 or B3GNT5 or B3GNT8 or B3GNT3 or FUT7 or B4GALNT4 or B3GALT5 or B3GLCT or ALG1L1P or FUT4 or POFUT4 or B3GNT6 or GLT6D1 or MGAT4D or B3GNT9 or ALG1L2 | 7930586, 7930586, 7930586
MAR00920 | ceramide pool + UDP-galactose -> D-galactosyl-N-acylsphingosine + H+ + UDP | Golgi apparatus | 2.4.1.45 | UGT8 | 9125199, 423891, 423891, 423891, 9125199, 9125199 Closed in the default model.
MAR00925 | D-galactosyl-N-acylsphingosine + UDP-galactose -> digalactosylceramide + H+ + UDP | Golgi apparatus | 2.4.1.- | GLT8D1 or B4GALT7 or PIGV or PIGB or POMGNT1 or B4GALT1 or UGGT2 or GALNTL5 or GALNT7 or B4GALT2 or A4GNT or B4GALT6 or PIGZ or GLT8D2 or B4GALT4 or GCNT7 or STT3A or UGGT1 or B4GALNT3 or PIGM or OGT or GBGT1 or B3GNT7 or B4GALT5 or B4GALT3 or B3GALT2 or B3GALNT2 or POGLUT1 or STT3B or B4GALNT2 or MGAT5B or B3GNT2 or B3GALT1 or FUT9 or POFUT3 or QTGAL or B3GNT4 or B3GNT5 or B3GNT8 or B3GNT3 or FUT7 or B4GALNT4 or B3GALT5 or B3GLCT or ALG1L1P or FUT4 or POFUT4 or B3GNT6 or GLT6D1 or MGAT4D or B3GNT9 or ALG1L2 | 7930586, 7930586, 7930586 Closed in the default model.
MAR00921 | ceramide pool + UDP-galactose -> D-galactosyl-N-acylsphingosine + H+ + UDP | endoplasmic reticulum | 2.4.1.45 | UGT8 | 9125199, 423891, 423891, 423891, 9125199, 9125199 Closed in the default model.
MAR00926 | glucosylceramide pool + UDP-galactose -> H+ + LacCer pool + UDP | cytosol | 2.4.1.- | GLT8D1 or B4GALT7 or PIGV or PIGB or POMGNT1 or B4GALT1 or UGGT2 or GALNTL5 or GALNT7 or B4GALT2 or A4GNT or B4GALT6 or PIGZ or GLT8D2 or B4GALT4 or GCNT7 or STT3A or UGGT1 or B4GALNT3 or PIGM or OGT or GBGT1 or B3GNT7 or B4GALT5 or B4GALT3 or B3GALT2 or B3GALNT2 or POGLUT1 or STT3B or B4GALNT2 or MGAT5B or B3GNT2 or B3GALT1 or FUT9 or POFUT3 or QTGAL or B3GNT4 or B3GNT5 or B3GNT8 or B3GNT3 or FUT7 or B4GALNT4 or B3GALT5 or B3GLCT or ALG1L1P or FUT4 or POFUT4 or B3GNT6 or GLT6D1 or MGAT4D or B3GNT9 or ALG1L2 | 11172001, 11172001, 11172001 Closed in the default model.
N-Acylsphingosine Galactosyltransferase | UDP-galactose + ceramide pool -> H+ + UDP + D-galactosyl-N-acylsphingosine | extracellular | 2.4.1.47 | - | 423891, 9125199 Closed in the default model.
N-Acylsphingosine Galactosyltransferase | UDP-galactose + ceramide pool -> H+ + UDP + D-galactosyl-N-acylsphingosine | nucleus | 2.4.1.47 | - | 423891, 9125199 Closed in the default model.
MAR00790 | H2O + sulfatide -> D-galactosyl-N-acylsphingosine + H+ + sulfate | lysosome | 3.1.6.8 | ARSD or ARSA or ARSL | - Closed in the default model.
MAR00792 | D-galactosyl-N-acylsphingosine + PAPS -> H+ + PAP + sulfatide | lysosome | 2.8.2.11 | GAL3ST1 | - Closed in the default model.
MAR00793 | D-galactosyl-N-acylsphingosine + H2O -> ceramide pool + glucose | lysosome | 3.2.1.46 | GALC | -

Genes: GBA1, SAPCD1, ARSD, ARSA, ARSL, GAL3ST1, GALC, STS, SMPD3, SMPD2, SMPD4, SMPD1, ENPP7, HEXB, HEXD, HEXA, NEU2, NEU3, NEU4, NEU1, LCT, GLB1L, GLB1, TMPPE, GM2A, UGT8, GLT8D1, B4GALT7, PIGV, PIGB, POMGNT1, B4GALT1, UGGT2, GALNTL5, GALNT7, B4GALT2, A4GNT, B4GALT6, PIGZ, GLT8D2, B4GALT4, GCNT7, STT3A, UGGT1, B4GALNT3, PIGM, OGT, GBGT1, B3GNT7, B4GALT5, B4GALT3, B3GALT2, B3GALNT2, POGLUT1, STT3B, B4GALNT2, MGAT5B, B3GNT2, B3GALT1, FUT9, POFUT3, QTGAL, B3GNT4, B3GNT5, B3GNT8, B3GNT3, FUT7, B4GALNT4, B3GALT5, B3GLCT, ALG1L1P, FUT4, POFUT4, B3GNT6, GLT6D1, MGAT4D, B3GNT9, ALG1L2